AGORA2 Streptococcus pneumoniae GA40183: Fatty acid synthesis
Organism: Streptococcus pneumoniae GA40183
92 reactions and 3 genes.

1. 10-methyl-undecanoyl-ACPmalonyl-[acyl-carrier-protein] C-acyltransferase (decarboxylating) (3OAS10M11), EC 2.3.1.41
   10-methyl-undecanoyl-ACP + proton + Malonyl-[acyl-carrier protein] -> 12-methyl-3-oxo-tridecanoyl-ACP + acyl carrier protein + Carbon dioxide  (cytosol)
   Genes: CN55_RS05320 and CN55_RS05345

2. 12-methyl-3-oxo-tridecanoyl-ACPNADP+ oxidoreductase (3OAR12M13), EC 1.1.1.100
   12-methyl-3-oxo-tridecanoyl-ACP + proton + Nicotinamide adenine dinucleotide phosphate - reduced <-> 12-methyl-3-hydroxy-tridecanoyl-ACP + Nicotinamide adenine dinucleotide phosphate  (cytosol)
   Genes: CN55_RS05340

3. 12-methyl-tridecanoyl-ACPmalonyl-[acyl-carrier-protein] C-acyltransferase (decarboxylating) (3OAS12M13), EC 2.3.1.41
   12-methyl-tridecanoyl-ACP + proton + Malonyl-[acyl-carrier protein] -> 14-methyl-3-oxo-pentadecanoyl-ACP + acyl carrier protein + Carbon dioxide  (cytosol)
   Genes: CN55_RS05320 and CN55_RS05345

4. 14-methyl-3-oxo-pentadecanoyl-ACPNADP+ oxidoreductase (3OAR14M15), EC 1.1.1.100
   14-methyl-3-oxo-pentadecanoyl-ACP + proton + Nicotinamide adenine dinucleotide phosphate - reduced <-> 14-methyl-3-hydroxy-pentadecanoyl-ACP + Nicotinamide adenine dinucleotide phosphate  (cytosol)
   Genes: CN55_RS05340

5. 2-methylpropionyl-ACPmalonyl-[acyl-carrier-protein] C-acyltransferase (decarboxylating) (3OAS2M3), EC 2.3.1.41
   2-methylpropionyl-ACP,isobutyryl-ACP + proton + Malonyl-[acyl-carrier protein] -> 4-methyl-3-oxo-pentanoyl-ACP + acyl carrier protein + Carbon dioxide  (cytosol)
   Genes: CN55_RS05320 and CN55_RS05345

6. 4-methyl-3-oxo-pentanoyl-ACPNADP+ oxidoreductase (3OAR4M5), EC 1.1.1.100
   4-methyl-3-oxo-pentanoyl-ACP + proton + Nicotinamide adenine dinucleotide phosphate - reduced <-> 4-methyl-3-hydroxy-pentanoyl-ACP + Nicotinamide adenine dinucleotide phosphate  (cytosol)
   Genes: CN55_RS05340

7. 3-methylbutanoyl-ACPmalonyl-[acyl-carrier-protein] C-acyltransferase (decarboxylating) (3OAS3M4), EC 2.3.1.41
   3-methylbutanoyl-ACP,isovaleryl-ACP + proton + Malonyl-[acyl-carrier protein] -> 5-methyl-3-oxo-hexanoyl-ACP + acyl carrier protein + Carbon dioxide  (cytosol)
   Genes: CN55_RS05320 and CN55_RS05345

8. 5-methyl-3-oxo-hexanoyl-ACPNADP+ oxidoreductase (3OAR5M6), EC 1.1.1.100
   5-methyl-3-oxo-hexanoyl-ACP + proton + Nicotinamide adenine dinucleotide phosphate - reduced <-> 5-methyl-3-hydroxy-hexanoyl-ACP + Nicotinamide adenine dinucleotide phosphate  (cytosol)
   Genes: CN55_RS05340

9. 5-methyl-3-hydroxy-hexanoyl-ACP hydro-lyase (3HAD5M6), EC 4.2.1.59
   5-methyl-3-hydroxy-hexanoyl-ACP -> 5-methyl-trans-hex-2-enoyl-ACP + Water  (cytosol)

10. 5mthex2eACP[c][e]:nad[c]P+ oxidoreductase (A-specific) (EAR5M6), EC 1.3.1.10
   5-methyl-trans-hex-2-enoyl-ACP + proton + Nicotinamide adenine dinucleotide phosphate - reduced -> 5-methyl-hexanoyl-ACP + Nicotinamide adenine dinucleotide phosphate  (cytosol)

11. 5-methyl-hexanoyl-ACPmalonyl-[acyl-carrier-protein] C-acyltransferase (decarboxylating) (3OAS5M6), EC 2.3.1.41
   5-methyl-hexanoyl-ACP + proton + Malonyl-[acyl-carrier protein] -> 7-methyl-3-oxo-octanoyl-ACP + acyl carrier protein + Carbon dioxide  (cytosol)
   Genes: CN55_RS05345 and CN55_RS05320

12. 7-methyl-3-oxo-octanoyl-ACPNADP+ oxidoreductase (3OAR7M8), EC 1.1.1.100
   7-methyl-3-oxo-octanoyl-ACP + proton + Nicotinamide adenine dinucleotide phosphate - reduced <-> 7-methyl-3-hydroxy-octanoyl-ACP + Nicotinamide adenine dinucleotide phosphate  (cytosol)
   Genes: CN55_RS05340

13. 7-methyl-3-hydroxy-octanoyl-ACP hydro-lyase (3HAD7M8), EC 4.2.1.59
   7-methyl-3-hydroxy-octanoyl-ACP -> 7-methyl-trans-oct-2-enoyl-ACP + Water  (cytosol)

14. 7mtoct2eACP[c][e]:nad[c]P+ oxidoreductase (A-specific) (EAR7M8), EC 1.3.1.10
   7-methyl-trans-oct-2-enoyl-ACP + proton + Nicotinamide adenine dinucleotide phosphate - reduced -> 7-methyl-octanoyl-ACP + Nicotinamide adenine dinucleotide phosphate  (cytosol)

15. 7-methyl-octanoyl-ACPmalonyl-[acyl-carrier-protein] C-acyltransferase (decarboxylating) (3OAS7M8), EC 2.3.1.41
   7-methyl-octanoyl-ACP + proton + Malonyl-[acyl-carrier protein] -> 9-methyl-3-oxo-decanoyl-ACP + acyl carrier protein + Carbon dioxide  (cytosol)
   Genes: CN55_RS05345 and CN55_RS05320

16. 9-methyl-3-oxo-decanoyl-ACPNADP+ oxidoreductase (3OAR9M10), EC 1.1.1.100
   9-methyl-3-oxo-decanoyl-ACP + proton + Nicotinamide adenine dinucleotide phosphate - reduced <-> 9-methyl-3-hydroxy-decanoyl-ACP + Nicotinamide adenine dinucleotide phosphate  (cytosol)
   Genes: CN55_RS05340

17. 9-methyl-3-hydroxy-decanoyl-ACP hydro-lyase (3HAD9M10), EC 4.2.1.59
   9-methyl-3-hydroxy-decanoyl-ACP -> 9-methyl-trans-dec-2-enoyl-ACP + Water  (cytosol)

18. 9-methyl-trans-dec-2-enoyl-ACPNAD+ oxidoreductase (A-specific) (EAR9M10x), EC 1.3.1.9
   9-methyl-trans-dec-2-enoyl-ACP + proton + Nicotinamide adenine dinucleotide - reduced -> 9-methyl-decanoyl-ACP + Nicotinamide adenine dinucleotide  (cytosol)

19. 9-methyl-decanoyl-ACPmalonyl-[acyl-carrier-protein] C-acyltransferase (decarboxylating) (3OAS9M10), EC 2.3.1.41
   9-methyl-decanoyl-ACP + proton + Malonyl-[acyl-carrier protein] -> 11-methyl-3-oxo-dodecanoyl-ACP + acyl carrier protein + Carbon dioxide  (cytosol)
   Genes: CN55_RS05345 and CN55_RS05320

20. 11-methyl-3-oxo-dodecanoyl-ACPNADP+ oxidoreductase (3OAR11M12), EC 1.1.1.100
   11-methyl-3-oxo-dodecanoyl-ACP + proton + Nicotinamide adenine dinucleotide phosphate - reduced <-> 11-methyl-3-hydroxy-dodecanoyl-ACP + Nicotinamide adenine dinucleotide phosphate  (cytosol)
   Genes: CN55_RS05340

21. 11-methyl-3-hydroxy-dodecanoyl-ACP hydro-lyase (3HAD11M12), EC 4.2.1.59
   11-methyl-3-hydroxy-dodecanoyl-ACP -> 11-methyl-trans-dodec-2-enoyl-ACP + Water  (cytosol)

22. 11-methyl-trans-dodec-2-enoyl-ACPNAD+ oxidoreductase (A-specific) (EAR11M12x), EC 1.3.1.9
   11-methyl-trans-dodec-2-enoyl-ACP + proton + Nicotinamide adenine dinucleotide - reduced -> 11-methyl-dodecanoyl-ACP + Nicotinamide adenine dinucleotide  (cytosol)

23. 11-methyl-dodecanoyl-ACPmalonyl-[acyl-carrier-protein] C-acyltransferase (decarboxylating) (3OAS11M12), EC 2.3.1.41
   11-methyl-dodecanoyl-ACP + proton + Malonyl-[acyl-carrier protein] -> 13-methyl-3-oxo-tetra-decanoyl-ACP + acyl carrier protein + Carbon dioxide  (cytosol)
   Genes: CN55_RS05345 and CN55_RS05320

24. 13-methyl-3-oxo-tetra-decanoyl-ACPNADP+ oxidoreductase (3OAR13M14), EC 1.1.1.100
   13-methyl-3-oxo-tetra-decanoyl-ACP + proton + Nicotinamide adenine dinucleotide phosphate - reduced <-> 13-methyl-3-hydroxy-tetra-decanoyl-ACP + Nicotinamide adenine dinucleotide phosphate  (cytosol)
   Genes: CN55_RS05340

25. 13-methyl-3-hydroxy-tetra-decanoyl-ACP hydro-lyase (3HAD13M14), EC 4.2.1.59
   13-methyl-3-hydroxy-tetra-decanoyl-ACP -> 13-methyl-trans-tetra-dec-2-enoyl-ACP + Water  (cytosol)

26. 13-methyl-trans-tetra-dec-2-enoyl-ACPNAD+ oxidoreductase (A-specific) (EAR13M14x), EC 1.3.1.9
   13-methyl-trans-tetra-dec-2-enoyl-ACP + proton + Nicotinamide adenine dinucleotide - reduced -> 13-methyl-tetra-decanoyl-ACP + Nicotinamide adenine dinucleotide  (cytosol)

27. 13-methyl-tetra-decanoyl-ACPmalonyl-[acyl-carrier-protein] C-acyltransferase (decarboxylating) (3OAS13M14), EC 2.3.1.41
   13-methyl-tetra-decanoyl-ACP + proton + Malonyl-[acyl-carrier protein] -> 15-methyl-3-oxo-hexa-decanoyl-ACP + acyl carrier protein + Carbon dioxide  (cytosol)
   Genes: CN55_RS05345 and CN55_RS05320

28. 15-methyl-3-oxo-hexa-decanoyl-ACPNADP+ oxidoreductase (3OAR15M16), EC 1.1.1.100
   15-methyl-3-oxo-hexa-decanoyl-ACP + proton + Nicotinamide adenine dinucleotide phosphate - reduced <-> 15-methyl-3-hydroxy-hexa-decanoyl-ACP + Nicotinamide adenine dinucleotide phosphate  (cytosol)
   Genes: CN55_RS05340

29. 15-methyl-3-hydroxy-hexa-decanoyl-ACP hydro-lyase (3HAD15M16), EC 4.2.1.59
   15-methyl-3-hydroxy-hexa-decanoyl-ACP -> 15-methyl-trans-hexa-dec-2-enoyl-ACP + Water  (cytosol)

30. 15mtpalm2eACP[c][e]:nad[c]P+ oxidoreductase (A-specific) (EAR15M16), EC 1.3.1.10
   15-methyl-trans-hexa-dec-2-enoyl-ACP + proton + Nicotinamide adenine dinucleotide phosphate - reduced -> 15-methyl-hexa-decanoyl-ACP + Nicotinamide adenine dinucleotide phosphate  (cytosol)

31. 4-methyl-3-oxo-hexanoyl-ACPmalonyl-[acyl-carrier-protein] C-acyltransferase (decarboxylating) (3OAS4M3O6), EC 2.3.1.41
   2-methylbutanoyl-ACP,2-methylbutyryl-ACP + proton + Malonyl-[acyl-carrier protein] -> 4-methyl-3-oxo-hexanoyl-ACP + acyl carrier protein + Carbon dioxide  (cytosol)
   Genes: CN55_RS05320 and CN55_RS05345

32. 4-methyl-3-oxo-hexanoyl-ACPNADP+ oxidoreductase (3OAR4M6), EC 1.1.1.100
   4-methyl-3-oxo-hexanoyl-ACP + proton + Nicotinamide adenine dinucleotide phosphate - reduced <-> 4-methyl-3-hydroxy-hexanoyl-ACP + Nicotinamide adenine dinucleotide phosphate  (cytosol)
   Genes: CN55_RS05340

33. 4-methyl-3-hydroxy-hexanoyl-ACP hydro-lyase (3HAD4M6), EC 4.2.1.59
   4-methyl-3-hydroxy-hexanoyl-ACP -> 4-methyl-trans-hex-2-enoyl-ACP + Water  (cytosol)

34. 4mthex2eACP[c][e]:nad[c]P+ oxidoreductase (A-specific) (EAR4M6), EC 1.3.1.10
   4-methyl-trans-hex-2-enoyl-ACP + proton + Nicotinamide adenine dinucleotide phosphate - reduced -> 4-methyl-hexanoyl-ACP + Nicotinamide adenine dinucleotide phosphate  (cytosol)

35. 4-methyl-hexanoyl-ACPmalonyl-[acyl-carrier-protein] C-acyltransferase (decarboxylating) (3OAS4M6), EC 2.3.1.41
   4-methyl-hexanoyl-ACP + proton + Malonyl-[acyl-carrier protein] -> 6-methyl-3-oxo-octanoyl-ACP + acyl carrier protein + Carbon dioxide  (cytosol)
   Genes: CN55_RS05320 and CN55_RS05345

36. 6-methyl-3-oxo-octanoyl-ACPNADP+ oxidoreductase (3OAR6M8), EC 1.1.1.100
   6-methyl-3-oxo-octanoyl-ACP + proton + Nicotinamide adenine dinucleotide phosphate - reduced <-> 6-methyl-3-hydroxy-octanoyl-ACP + Nicotinamide adenine dinucleotide phosphate  (cytosol)
   Genes: CN55_RS05340

37. 6-methyl-3-hydroxy-octanoyl-ACP hydro-lyase (3HAD6M8), EC 4.2.1.59
   6-methyl-3-hydroxy-octanoyl-ACP -> 6-methyl-trans-oct-2-enoyl-ACP + Water  (cytosol)

38. 6-methyl-trans-oct-2-enoyl-ACPNAD+ oxidoreductase (A-specific) (EAR6M8x), EC 1.3.1.9
   6-methyl-trans-oct-2-enoyl-ACP + proton + Nicotinamide adenine dinucleotide - reduced -> 6-methyl-octanoyl-ACP + Nicotinamide adenine dinucleotide  (cytosol)

39. 6-methyl-octanoyl-ACPmalonyl-[acyl-carrier-protein] C-acyltransferase (decarboxylating) (3OAS6M8), EC 2.3.1.41
   6-methyl-octanoyl-ACP + proton + Malonyl-[acyl-carrier protein] -> 8-methyl-3-oxo-decanoyl-ACP + acyl carrier protein + Carbon dioxide  (cytosol)
   Genes: CN55_RS05320 and CN55_RS05345

40. 8-methyl-3-oxo-decanoyl-ACPNADP+ oxidoreductase (3OAR8M10), EC 1.1.1.100
   8-methyl-3-oxo-decanoyl-ACP + proton + Nicotinamide adenine dinucleotide phosphate - reduced <-> 8-methyl-3-hydroxy-decanoyl-ACP + Nicotinamide adenine dinucleotide phosphate  (cytosol)
   Genes: CN55_RS05340

41. 8-methyl-3-hydroxy-decanoyl-ACP hydro-lyase (3HAD8M10), EC 4.2.1.59
   8-methyl-3-hydroxy-decanoyl-ACP -> 8-methyl-trans-dec-2-enoyl-ACP + Water  (cytosol)

42. 8-methyl-trans-dec-2-enoyl-ACPNAD+ oxidoreductase (A-specific) (EAR8M10x), EC 1.3.1.9
   8-methyl-trans-dec-2-enoyl-ACP + proton + Nicotinamide adenine dinucleotide - reduced -> 8-methyl-decanoyl-ACP + Nicotinamide adenine dinucleotide  (cytosol)

43. 8-methyl-decanoyl-ACPmalonyl-[acyl-carrier-protein] C-acyltransferase (decarboxylating) (3OAS8M10), EC 2.3.1.41
   8-methyl-decanoyl-ACP + proton + Malonyl-[acyl-carrier protein] -> 10-methyl-3-oxo-dodecanoyl-ACP + acyl carrier protein + Carbon dioxide  (cytosol)
   Genes: CN55_RS05320 and CN55_RS05345

44. 10-methyl-3-oxo-dodecanoyl-ACPNADP+ oxidoreductase (3OAR10M12), EC 1.1.1.100
   10-methyl-3-oxo-dodecanoyl-ACP + proton + Nicotinamide adenine dinucleotide phosphate - reduced <-> 10-methyl-3-hydroxy-dodecanoyl-ACP + Nicotinamide adenine dinucleotide phosphate  (cytosol)
   Genes: CN55_RS05340

45. 10-methyl-3-hydroxy-dodecanoyl-ACP hydro-lyase (3HAD10M12), EC 4.2.1.59
   10-methyl-3-hydroxy-dodecanoyl-ACP -> 10-methyl-trans-dodec-2-enoyl-ACP + Water  (cytosol)

46. 10mtddec2eACP[c][e]:nad[c]P+ oxidoreductase (A-specific) (EAR10M12), EC 1.3.1.10
   10-methyl-trans-dodec-2-enoyl-ACP + proton + Nicotinamide adenine dinucleotide phosphate - reduced -> 10-methyl-dodecanoyl-ACP + Nicotinamide adenine dinucleotide phosphate  (cytosol)

47. 10-methyl-dodecanoyl-ACPmalonyl-[acyl-carrier-protein] C-acyltransferase (decarboxylating) (3OAS10M12), EC 2.3.1.41
   10-methyl-dodecanoyl-ACP + proton + Malonyl-[acyl-carrier protein] -> 12-methyl-3-oxo-tetra-decanoyl-ACP + acyl carrier protein + Carbon dioxide  (cytosol)
   Genes: CN55_RS05345 and CN55_RS05320

48. 12-methyl-3-oxo-tetra-decanoyl-ACPNADP+ oxidoreductase (3OAR12M14), EC 1.1.1.100
   12-methyl-3-oxo-tetra-decanoyl-ACP + proton + Nicotinamide adenine dinucleotide phosphate - reduced <-> 12-methyl-3-hydroxy-tetra-decanoyl-ACP + Nicotinamide adenine dinucleotide phosphate  (cytosol)
   Genes: CN55_RS05340

49. 12-methyl-3-hydroxy-tetra-decanoyl-ACP hydro-lyase (3HAD12M14), EC 4.2.1.59
   12-methyl-3-hydroxy-tetra-decanoyl-ACP -> 12-methyl-trans-tetra-dec-2-enoyl-ACP + Water  (cytosol)

50. 12-methyl-trans-tetra-dec-2-enoyl-ACPNAD+ oxidoreductase (A-specific) (EAR12M14x), EC 1.3.1.9
   12-methyl-trans-tetra-dec-2-enoyl-ACP + proton + Nicotinamide adenine dinucleotide - reduced -> 12-methyl-tetra-decanoyl-ACP + Nicotinamide adenine dinucleotide  (cytosol)

51. 12-methyl-tetra-decanoyl-ACPmalonyl-[acyl-carrier-protein] C-acyltransferase (decarboxylating) (3OAS12M14), EC 2.3.1.41
   12-methyl-tetra-decanoyl-ACP + proton + Malonyl-[acyl-carrier protein] -> 14-methyl-3-oxo-hexa-decanoyl-ACP + acyl carrier protein + Carbon dioxide  (cytosol)
   Genes: CN55_RS05345 and CN55_RS05320

52. 14-methyl-3-oxo-hexa-decanoyl-ACPNADP+ oxidoreductase (3OAR14M16), EC 1.1.1.100
   14-methyl-3-oxo-hexa-decanoyl-ACP + proton + Nicotinamide adenine dinucleotide phosphate - reduced <-> 14-methyl-3-hydroxy-hexa-decanoyl-ACP + Nicotinamide adenine dinucleotide phosphate  (cytosol)
   Genes: CN55_RS05340

53. 14-methyl-3-hydroxy-hexa-decanoyl-ACP hydro-lyase (3HAD14M16), EC 4.2.1.59
   14-methyl-3-hydroxy-hexa-decanoyl-ACP -> 14-methyl-trans-hexa-dec-2-enoyl-ACP + Water  (cytosol)

54. 14mtpalm2eACP[c][e]:nad[c]P+ oxidoreductase (A-specific) (EAR14M16), EC 1.3.1.10
   14-methyl-trans-hexa-dec-2-enoyl-ACP + proton + Nicotinamide adenine dinucleotide phosphate - reduced -> 14-methyl-hexa-decanoyl-ACP + Nicotinamide adenine dinucleotide phosphate  (cytosol)

55. 4-methyl-pentanoyl-ACPmalonyl-[acyl-carrier-protein] C-acyltransferase (decarboxylating) (3OAS4M5), EC 2.3.1.41
   4-methyl-pentanoyl-ACP + proton + Malonyl-[acyl-carrier protein] -> 6-methyl-3-oxo-heptanoyl-ACP + acyl carrier protein + Carbon dioxide  (cytosol)
   Genes: CN55_RS05345 and CN55_RS05320

56. 6-methyl-3-oxo-heptanoyl-ACPNADP+ oxidoreductase (3OAR6M7), EC 1.1.1.100
   6-methyl-3-oxo-heptanoyl-ACP + proton + Nicotinamide adenine dinucleotide phosphate - reduced <-> 6-methyl-3-hydroxy-heptanoyl-ACP + Nicotinamide adenine dinucleotide phosphate  (cytosol)
   Genes: CN55_RS05340

57. 6-methyl-heptanoyl-ACPmalonyl-[acyl-carrier-protein] C-acyltransferase (decarboxylating) (3OAS6M7), EC 2.3.1.41
   6-methyl-heptanoyl-ACP + proton + Malonyl-[acyl-carrier protein] -> 8-methyl-3-oxo-nonanoyl-ACP + acyl carrier protein + Carbon dioxide  (cytosol)
   Genes: CN55_RS05345 and CN55_RS05320

58. 8-methyl-3-oxo-nonanoyl-ACPNADP+ oxidoreductase (3OAR8M9), EC 1.1.1.100
   8-methyl-3-oxo-nonanoyl-ACP + proton + Nicotinamide adenine dinucleotide phosphate - reduced <-> 8-methyl-3-hydroxy-nonanoyl-ACP + Nicotinamide adenine dinucleotide phosphate  (cytosol)
   Genes: CN55_RS05340

59. 8-methyl-nonanoyl-ACPmalonyl-[acyl-carrier-protein] C-acyltransferase (decarboxylating) (3OAS8M9), EC 2.3.1.41
   8-methyl-nonanoyl-ACP + proton + Malonyl-[acyl-carrier protein] -> 10-methyl-3-oxo-undecanoyl-ACP + acyl carrier protein + Carbon dioxide  (cytosol)
   Genes: CN55_RS05320 and CN55_RS05345

60. 10-methyl-3-oxo-undecanoyl-ACPNADP+ oxidoreductase (3OAR10M11), EC 1.1.1.100
   10-methyl-3-oxo-undecanoyl-ACP + proton + Nicotinamide adenine dinucleotide phosphate - reduced <-> 10-methyl-3-hydroxy-undecanoyl-ACP + Nicotinamide adenine dinucleotide phosphate  (cytosol)
   Genes: CN55_RS05340

61. beta-ketoacyl-ACP synthase (KAS14), EC 2.3.1.41
   Acetyl-ACP + proton + Malonyl-[acyl-carrier protein] -> acyl carrier protein + Acetoacetyl-ACP + Carbon dioxide  (cytosol)
   Genes: CN55_RS05345 and CN55_RS05320

62. 3-oxoacyl-[acyl-carrier-protein] reductase (n-C4:0) (3OAR40), EC 1.1.1.100
   Acetoacetyl-ACP + proton + Nicotinamide adenine dinucleotide phosphate - reduced <-> (3R)-3-Hydroxyacyl-[acyl-carrier protein] + Nicotinamide adenine dinucleotide phosphate  (cytosol)
   Genes: CN55_RS05340

63. 3-hydroxyacyl-[acyl-carrier-protein] dehydratase (n-C4:0) (3HAD40), EC 4.2.1.59
   (3R)-3-Hydroxyacyl-[acyl-carrier protein] -> But-2-enoyl-[acyl-carrier protein] + Water  (cytosol)

64. enoyl-[acyl-carrier-protein] reductase (NADH) (n-C4:0) (EAR40x), EC 1.3.1.9
   But-2-enoyl-[acyl-carrier protein] + proton + Nicotinamide adenine dinucleotide - reduced -> Butyryl-ACP (n-C4:0ACP) + Nicotinamide adenine dinucleotide  (cytosol)

65. 3-oxoacyl-[acyl-carrier-protein] synthase (n-C6:0) (3OAS60), EC 2.3.1.41
   Butyryl-ACP (n-C4:0ACP) + proton + Malonyl-[acyl-carrier protein] -> 3-Oxohexanoyl-[acyl-carrier protein] + acyl carrier protein + Carbon dioxide  (cytosol)
   Genes: CN55_RS05320 and CN55_RS05345

66. 3-oxoacyl-[acyl-carrier-protein] reductase (n-C6:0) (3OAR60), EC 1.1.1.100
   3-Oxohexanoyl-[acyl-carrier protein] + proton + Nicotinamide adenine dinucleotide phosphate - reduced <-> (R)-3-Hydroxyhexanoyl-[acyl-carrier protein] + Nicotinamide adenine dinucleotide phosphate  (cytosol)
   Genes: CN55_RS05340

67. 3-hydroxyacyl-[acyl-carrier-protein] dehydratase (n-C6:0) (3HAD60), EC 4.2.1.59
   (R)-3-Hydroxyhexanoyl-[acyl-carrier protein] -> Water + trans-Hex-2-enoyl-[acyl-carrier protein]  (cytosol)

68. enoyl-[acyl-carrier-protein] reductase (NADH) (n-C6:0) (EAR60x), EC 1.3.1.9
   proton + Nicotinamide adenine dinucleotide - reduced + trans-Hex-2-enoyl-[acyl-carrier protein] -> Hexanoyl-ACP (n-C6:0ACP) + Nicotinamide adenine dinucleotide  (cytosol)

69. 3-oxoacyl-[acyl-carrier-protein] synthase (n-C8:0) (3OAS80), EC 2.3.1.41
   proton + Hexanoyl-ACP (n-C6:0ACP) + Malonyl-[acyl-carrier protein] -> 3-Oxooctanoyl-[acyl-carrier protein] + acyl carrier protein + Carbon dioxide  (cytosol)
   Genes: CN55_RS05320 and CN55_RS05345

70. 3-oxoacyl-[acyl-carrier-protein] reductase (n-C8:0) (3OAR80), EC 1.1.1.100
   3-Oxooctanoyl-[acyl-carrier protein] + proton + Nicotinamide adenine dinucleotide phosphate - reduced <-> (R)-3-Hydroxyoctanoyl-[acyl-carrier protein] + Nicotinamide adenine dinucleotide phosphate  (cytosol)
   Genes: CN55_RS05340

71. 3-hydroxyacyl-[acyl-carrier-protein] dehydratase (n-C8:0) (3HAD80), EC 4.2.1.59
   (R)-3-Hydroxyoctanoyl-[acyl-carrier protein] -> Water + trans-Oct-2-enoyl-[acyl-carrier protein]  (cytosol)

72. enoyl-[acyl-carrier-protein] reductase (NADH) (n-C8:0) (EAR80x), EC 1.3.1.9
   proton + Nicotinamide adenine dinucleotide - reduced + trans-Oct-2-enoyl-[acyl-carrier protein] -> Nicotinamide adenine dinucleotide + Octanoyl-ACP (n-C8:0ACP)  (cytosol)

73. 3-oxoacyl-[acyl-carrier-protein] synthase (n-C10:0) (3OAS100), EC 2.3.1.41
   proton + Malonyl-[acyl-carrier protein] + Octanoyl-ACP (n-C8:0ACP) -> 3-Oxodecanoyl-[acyl-carrier protein] + acyl carrier protein + Carbon dioxide  (cytosol)
   Genes: CN55_RS05320 and CN55_RS05345

74. 3-oxoacyl-[acyl-carrier-protein] reductase (n-C10:0) (3OAR100), EC 1.1.1.100
   3-Oxodecanoyl-[acyl-carrier protein] + proton + Nicotinamide adenine dinucleotide phosphate - reduced <-> (R)-3-Hydroxydecanoyl-[acyl-carrier protein] + Nicotinamide adenine dinucleotide phosphate  (cytosol)
   Genes: CN55_RS05340

75. 3-hydroxyacyl-[acyl-carrier-protein] dehydratase (n-C10:0) (3HAD100), EC 4.2.1.59
   (R)-3-Hydroxydecanoyl-[acyl-carrier protein] -> Water + trans-Dec-2-enoyl-[acyl-carrier protein]  (cytosol)

76. enoyl-[acyl-carrier-protein] reductase (NADH) (n-C10:0) (EAR100x), EC 1.3.1.9
   proton + Nicotinamide adenine dinucleotide - reduced + trans-Dec-2-enoyl-[acyl-carrier protein] -> Decanoyl-ACP (n-C10:0ACP) + Nicotinamide adenine dinucleotide  (cytosol)

77. 3-oxoacyl-[acyl-carrier-protein] synthase (n-C12:0) (3OAS120), EC 2.3.1.41
   Decanoyl-ACP (n-C10:0ACP) + proton + Malonyl-[acyl-carrier protein] -> 3-Oxododecanoyl-[acyl-carrier protein] + acyl carrier protein + Carbon dioxide  (cytosol)
   Genes: CN55_RS05320 and CN55_RS05345

78. 3-oxoacyl-[acyl-carrier-protein] reductase (n-C12:0) (3OAR120), EC 1.1.1.100
   3-Oxododecanoyl-[acyl-carrier protein] + proton + Nicotinamide adenine dinucleotide phosphate - reduced <-> (R)-3-Hydroxydodecanoyl-[acyl-carrier protein] + Nicotinamide adenine dinucleotide phosphate  (cytosol)
   Genes: CN55_RS05340

79. 3-hydroxyacyl-[acyl-carrier-protein] dehydratase (n-C12:0) (3HAD120), EC 4.2.1.59
   (R)-3-Hydroxydodecanoyl-[acyl-carrier protein] -> Water + trans-Dodec-2-enoyl-[acyl-carrier protein]  (cytosol)

80. enoyl-[acyl-carrier-protein] reductase (NADH) (n-C12:0) (EAR120x), EC 1.3.1.9
   proton + Nicotinamide adenine dinucleotide - reduced + trans-Dodec-2-enoyl-[acyl-carrier protein] -> Dodecanoyl-ACP (n-C12:0ACP) + Nicotinamide adenine dinucleotide  (cytosol)

81. 3-oxoacyl-[acyl-carrier-protein] synthase (n-C14:0) (3OAS140), EC 2.3.1.41
   Dodecanoyl-ACP (n-C12:0ACP) + proton + Malonyl-[acyl-carrier protein] -> 3-Oxotetradecanoyl-[acyl-carrier protein] + acyl carrier protein + Carbon dioxide  (cytosol)
   Genes: CN55_RS05345 and CN55_RS05320

82. 3-oxoacyl-[acyl-carrier-protein] reductase (n-C14:0) (3OAR140), EC 1.1.1.100
   3-Oxotetradecanoyl-[acyl-carrier protein] + proton + Nicotinamide adenine dinucleotide phosphate - reduced <-> (R)-3-Hydroxytetradecanoyl-[acyl-carrier protein] + Nicotinamide adenine dinucleotide phosphate  (cytosol)
   Genes: CN55_RS05340

83. 3-hydroxyacyl-[acyl-carrier-protein] dehydratase (n-C14:0) (3HAD140), EC 4.2.1.59
   (R)-3-Hydroxytetradecanoyl-[acyl-carrier protein] -> Water + trans-Tetradec-2-enoyl-[acyl-carrier protein]  (cytosol)

84. enoyl-[acyl-carrier-protein] reductase (NADH) (n-C14:0) (EAR140x), EC 1.3.1.9
   proton + Nicotinamide adenine dinucleotide - reduced + trans-Tetradec-2-enoyl-[acyl-carrier protein] -> Myristoyl-ACP (n-C14:0ACP) + Nicotinamide adenine dinucleotide  (cytosol)

85. 3-oxoacyl-[acyl-carrier-protein] synthase (n-C16:0) (3OAS160), EC 2.3.1.41
   proton + Malonyl-[acyl-carrier protein] + Myristoyl-ACP (n-C14:0ACP) -> 3-Oxohexadecanoyl-[acyl-carrier protein] + acyl carrier protein + Carbon dioxide  (cytosol)
   Genes: CN55_RS05320 and CN55_RS05345

86. 3-oxoacyl-[acyl-carrier-protein] reductase (n-C16:0) (3OAR160), EC 1.1.1.100
   3-Oxohexadecanoyl-[acyl-carrier protein] + proton + Nicotinamide adenine dinucleotide phosphate - reduced <-> R-3-hydroxypalmitoyl-[acyl-carrier protein] + Nicotinamide adenine dinucleotide phosphate  (cytosol)
   Genes: CN55_RS05340

87. 3-hydroxyacyl-[acyl-carrier-protein] dehydratase (n-C16:0) (3HAD160), EC 4.2.1.59
   R-3-hydroxypalmitoyl-[acyl-carrier protein] -> Water + trans-Hexadec-2-enoyl-[acyl-carrier protein]  (cytosol)

88. enoyl-[acyl-carrier-protein] reductase (NADH) (n-C16:0) (EAR160x), EC 1.3.1.9
   proton + Nicotinamide adenine dinucleotide - reduced + trans-Hexadec-2-enoyl-[acyl-carrier protein] -> Nicotinamide adenine dinucleotide + Palmitoyl-ACP (n-C16:0ACP)  (cytosol)

89. 3-oxoacyl-[acyl-carrier-protein] synthase (n-C18:0) (3OAS180), EC 2.3.1.41
   proton + Malonyl-[acyl-carrier protein] + Palmitoyl-ACP (n-C16:0ACP) -> 3-Oxooctadecanoyl-[acyl-carrier protein] + acyl carrier protein + Carbon dioxide  (cytosol)
   Genes: CN55_RS05320 and CN55_RS05345

90. 3-oxoacyl-[acyl-carrier-protein] reductase (n-C18:0) (3OAR180), EC 1.1.1.100
   3-Oxooctadecanoyl-[acyl-carrier protein] + proton + Nicotinamide adenine dinucleotide phosphate - reduced <-> (R)-3-Hydroxyoctadecanoyl-[acyl-carrier protein] + Nicotinamide adenine dinucleotide phosphate  (cytosol)
   Genes: CN55_RS05340

91. 3-hydroxyacyl-[acyl-carrier-protein] dehydratase (n-C18:0) (3HAD180), EC 4.2.1.59
   (R)-3-Hydroxyoctadecanoyl-[acyl-carrier protein] -> Water + trans-octadec-2-enoyl-[acyl-carrier protein]  (cytosol)

92. enoyl-[acyl-carrier-protein] reductase (NADH) (n-C18:0) (EAR180x), EC 1.3.1.9
   proton + Nicotinamide adenine dinucleotide - reduced + trans-octadec-2-enoyl-[acyl-carrier protein] -> Nicotinamide adenine dinucleotide + Octadecanoyl-ACP (n-C18:0ACP)  (cytosol)